L_lactis_3A (DriesClose/Validation-PaRMMoSaHN): methylglyoxal degradation VI
Organism: an organism or community that the file does not name
5 reactions and 4 genes.

reaction | equation | compartment | EC | gene rule | PMID
1,2-Ethanediol:NAD+ oxidoreductase | NAD + 1,2-Ethanediol <=> H+ + NADH + Glycolaldehyde | cytosol | 1.1.1.77 | EABAIN_11850 | -
Propane-1,2-diol:NAD+ oxidoreductase | NAD + 1,2-Propanediol <=> H+ + NADH + L-Lactaldehyde | cytosol | 1.1.1.77 | EABAIN_11850 | -
(S)-Propane-1,2-diol:NAD+ oxidoreductase | NAD + (2S)-propane-1,2-diol <=> H+ + NADH + L-Lactaldehyde | cytosol | 1.1.1.77 | EABAIN_11850 | -
(R)-Propane-1,2-diol:NAD+ oxidoreductase | NAD + (R)-1,2-Propanediol <=> H+ + NADH + D-Lactaldehyde | cytosol | 1.1.1.77 | EABAIN_11850 | -
(R)-Lactaldehyde:NAD+ oxidoreductase | NAD + D-Lactaldehyde <=> H+ + NADH + 2-Oxopropanal | cytosol | 1.1.1.78 | EABAIN_01540 or EABAIN_01890 or EABAIN_10490 | -